Transport, Inner Membrane in an organism or community that the file does not name
Subsystem of bin_10_unicycler (gzampieri/coco_paper), a genome-scale metabolic model of an organism or community that the file does not name. It holds 102 reactions and 62 genes.
The model file names no subsystems; reactions are grouped by the subsystem or pathway that their identifiers have in BiGG, VMH, KEGG or MetaCyc, so a group may be only a fragment of its pathway.

reaction | equation | compartment | EC | gene rule | PMID
12DGR161tipp: 1,2 diacylglycerol transport via flipping (periplasm to cytoplasm, n-C16:1) | 1,2-Diacyl-sn-glycerol (dihexadec-9-enoyl, n-C16:1) [periplasm] → 1,2-Diacyl-sn-glycerol (dihexadec-9-enoyl, n-C16:1) [cytosol] | several | - | - | -
12DGR180tipp: 1,2 diacylglycerol transport via flipping (periplasm to cytoplasm, n-C18:0) | 1,2-Diacyl-sn-glycerol (dioctadecanoyl, n-C18:0) [periplasm] → 1,2-Diacyl-sn-glycerol (dioctadecanoyl, n-C18:0) [cytosol] | several | - | - | -
12PPDRtpp: (R)-Propane-1,2-diol facilitated transport (periplasm) | (R)-Propane-1,2-diol [periplasm] ⇌ (R)-Propane-1,2-diol [cytosol] | several | - | - | -
2AGPA120tipp: 2-Acyl-sn-glycero-3-phosphatidate (n-C12:0) transporter via facilitated diffusion (periplasm) | 2-dodecanoyl-sn-glycerol 3-phosphate [periplasm] → 2-dodecanoyl-sn-glycerol 3-phosphate [cytosol] | several | - | - | -
2AGPA181tipp: 2-Acyl-sn-glycero-3-phosphatidate (n-C18:1) transporter via facilitated diffusion (periplasm) | 2-octadec-11-enoyl-sn-glycerol 3-phosphate [periplasm] → 2-octadec-11-enoyl-sn-glycerol 3-phosphate [cytosol] | several | - | - | -
2AGPE141tipp: 2-Acyl-sn-glycero-3-phosphoethanolamine (n-C14:1) transporter via facilitated diffusion (periplasm) | 2-Acyl-sn-glycero-3-phosphoethanolamine (n-C14:1) [periplasm] → 2-Acyl-sn-glycero-3-phosphoethanolamine (n-C14:1) [cytosol] | several | - | - | -
2AGPE160tipp: 2-Acyl-sn-glycero-3-phosphoethanolamine (n-C16:0) transporter via facilitated diffusion (periplasm) | 2-Acyl-sn-glycero-3-phosphoethanolamine (n-C16:0) [periplasm] → 2-Acyl-sn-glycero-3-phosphoethanolamine (n-C16:0) [cytosol] | several | - | - | -
2AGPE180tipp: 2-Acyl-sn-glycero-3-phosphoethanolamine (n-C18:0) transporter via facilitated diffusion (periplasm) | 2-Acyl-sn-glycero-3-phosphoethanolamine (n-C18:0) [periplasm] → 2-Acyl-sn-glycero-3-phosphoethanolamine (n-C18:0) [cytosol] | several | - | - | -
2AGPE181tipp: 2-Acyl-sn-glycero-3-phosphoethanolamine (n-C18:1) transporter via facilitated diffusion (periplasm) | 2-Acyl-sn-glycero-3-phosphoethanolamine (n-C18:1) [periplasm] → 2-Acyl-sn-glycero-3-phosphoethanolamine (n-C18:1) [cytosol] | several | - | - | -
2AGPG140tipp: 2-Acyl-sn-glycero-3-phosphoglycerol (n-C14:0) transporter via facilitated diffusion (periplasm) | 2-Acyl-sn-glycero-3-phosphoglycerol (n-C14:0) [periplasm] → 2-Acyl-sn-glycero-3-phosphoglycerol (n-C14:0) [cytosol] | several | - | - | -
2AGPG160tipp: 2-Acyl-sn-glycero-3-phosphoglycerol (n-C16:0) transporter via facilitated diffusion (periplasm) | 2-Acyl-sn-glycero-3-phosphoglycerol (n-C16:0) [periplasm] → 2-Acyl-sn-glycero-3-phosphoglycerol (n-C16:0) [cytosol] | several | - | - | -
2AGPG161tipp: 2-Acyl-sn-glycero-3-phosphoglycerol (n-C16:1) transporter via facilitated diffusion (periplasm) | 2-Acyl-sn-glycero-3-phosphoglycerol (n-C16:1) [periplasm] → 2-Acyl-sn-glycero-3-phosphoglycerol (n-C16:1) [cytosol] | several | - | - | -
2OBUTt2ipp: 2-oxobutanoate transport out via proton symport (periplasm) | 2-Oxobutanoate [cytosol] + H+ [cytosol] → H+ [periplasm] + 2-Oxobutanoate [periplasm] | several | - | - | -
3_4DHBZ1t_pp: 3,4DHBZ1t LPAREN pp RPAREN | H+ [periplasm] + 3,4-Dihydroxybenzoate [periplasm] ⇌ H+ [cytosol] + 3,4-Dihydroxybenzoate [cytosol] | several | - | - | -
3MBt2pp: H+/Isovalerate symport (periplasm) | H+ [periplasm] + 3-Methylbutanoic acid [periplasm] → H+ [cytosol] + 3-Methylbutanoic acid [cytosol] | several | - | - | -
4HOXPACt2pp: 4 hydroxyphenylacetate transport in via proton symport periplasm | H+ [periplasm] + 4-Hydroxyphenylacetate [periplasm] → H+ [cytosol] + 4-Hydroxyphenylacetate [cytosol] | several | - | bin_10_unicycler__10_18 | -
4HTHRtrpp: 4-hydroxy-L-threonine transport | H+ [periplasm] + 4-Hydroxy-L-threonine [periplasm] ⇌ 4-Hydroxy-L-threonine [cytosol] + H+ [cytosol] | several | - | - | -
5DGLCNt2rpp: 5-Dehydro-D-gluconate transport via proton symport, reversible (periplasm) | 5-Dehydro-D-gluconate [periplasm] + H+ [periplasm] ⇌ 5-Dehydro-D-gluconate [cytosol] + H+ [cytosol] | several | - | - | -
ALAALAabcpp: D-alanyl-D-alanine (DalaDala) transport via ABC system (periplasm) | ATP [cytosol] + H2O [cytosol] + D-Alanyl-D-alanine [periplasm] → ADP [cytosol] + D-Alanyl-D-alanine [cytosol] + H+ [cytosol] + Phosphate [cytosol] | several | - | bin_10_unicycler__3_198 or bin_10_unicycler__6_92 or (bin_10_unicycler__3_198 and bin_10_unicycler__6_92) or (bin_10_unicycler__3_196 and bin_10_unicycler__6_92 and bin_10_unicycler__6_94) or (bin_10_unicycler__3_196 and bin_10_unicycler__6_92 and bin_10_unicycler__6_93 and bin_10_unicycler__6_94) or (bin_10_unicycler__3_196 and bin_10_unicycler__3_198 and bin_10_unicycler__6_92 and bin_10_unicycler__6_93 and bin_10_unicycler__6_94) | -
ARBabcpp: L-arabinose transport via ABC system (periplasm) | ATP [cytosol] + H2O [cytosol] + L-Arabinose [periplasm] → ADP [cytosol] + L-Arabinose [cytosol] + H+ [cytosol] + Phosphate [cytosol] | several | 3.6.3.17 | bin_10_unicycler__11_56 | -
ARBt2rpp: L-arabinose transport via proton symport (periplasm) | L-Arabinose [periplasm] + H+ [periplasm] ⇌ L-Arabinose [cytosol] + H+ [cytosol] | several | - | - | -
ARGabcpp: L-arginine transport via ABC system (periplasm) | ATP [cytosol] + H2O [cytosol] + L-Arginine [periplasm] → ADP [cytosol] + L-Arginine [cytosol] + H+ [cytosol] + Phosphate [cytosol] | several | 3.6.3.21 | bin_10_unicycler__1_115 or bin_10_unicycler__3_162 or (bin_10_unicycler__1_115 and bin_10_unicycler__2_317) | -
ASPabcpp: L-aspartate transport via ABC system (periplasm) | ATP [cytosol] + H2O [cytosol] + L-Aspartate [periplasm] → ADP [cytosol] + L-Aspartate [cytosol] + H+ [cytosol] + Phosphate [cytosol] | several | 3.6.3.21 | bin_10_unicycler__1_115 or bin_10_unicycler__9_8 | -
BTOHt2rpp: Butanol transport via proton symport (periplasm) | H+ [periplasm] + Butanol [periplasm] ⇌ H+ [cytosol] + Butanol [cytosol] | several | - | - | -
CD2t4pp: Cadmium (Cd+2) transport out via proton antiport (periplasm) | Cadmium [cytosol] + H+ [periplasm] + Potassium [periplasm] → H+ [cytosol] + Potassium [cytosol] + Cadmium [periplasm] | several | - | bin_10_unicycler__1_57 and bin_10_unicycler__7_72 | -
CGLYabcpp: L-Cysteinylglycine (Cys-Gly) transport via ABC system (periplasm) | ATP [cytosol] + H2O [cytosol] + Cys-Gly [periplasm] → ADP [cytosol] + Cys-Gly [cytosol] + H+ [cytosol] + Phosphate [cytosol] | several | - | (bin_10_unicycler__3_196 and bin_10_unicycler__6_92 and bin_10_unicycler__6_94) or (bin_10_unicycler__3_196 and bin_10_unicycler__6_92 and bin_10_unicycler__6_93 and bin_10_unicycler__6_94) or (bin_10_unicycler__3_196 and bin_10_unicycler__3_198 and bin_10_unicycler__6_92 and bin_10_unicycler__6_93 and bin_10_unicycler__6_94) | -
CHLabcpp: Choline transport via ABC system (periplasm) | ATP [cytosol] + H2O [cytosol] + Choline [periplasm] → ADP [cytosol] + Choline [cytosol] + H+ [cytosol] + Phosphate [cytosol] | several | - | bin_10_unicycler__11_12 | -
COBALTt4pp: Cobalt transport out via proton antiporter (periplasm) | Co2+ [cytosol] + H+ [periplasm] + Potassium [periplasm] → H+ [cytosol] + Potassium [cytosol] + Co2+ [periplasm] | several | - | bin_10_unicycler__1_57 and bin_10_unicycler__7_72 | -
CRNabcpp: L-carnitine transport via ABC system (periplasm) | ATP [cytosol] + H2O [cytosol] + L-Carnitine [periplasm] → ADP [cytosol] + L-Carnitine [cytosol] + H+ [cytosol] + Phosphate [cytosol] | several | - | bin_10_unicycler__11_12 | -
CRNt2rpp: L-carnitine outward transport (H+ antiport) | L-Carnitine [periplasm] + H+ [periplasm] ⇌ L-Carnitine [cytosol] + H+ [cytosol] | several | - | - | -
CUabcpp: Copper transport via ABC system (periplasm) | ATP [cytosol] + H2O [cytosol] + Cu2+ [periplasm] → ADP [cytosol] + Cu2+ [cytosol] + H+ [cytosol] + Phosphate [cytosol] | several | 3.6.3.4 | bin_10_unicycler__5_131 | -
FEENTERtpp: Enterochelin transport (secretion) | Enterochelin [cytosol] + H+ [periplasm] → H+ [cytosol] + Enterochelin [periplasm] | several | - | - | -
G3PCabcpp: Sn-glycerol-3-phosphocholine transport via ABC system (periplasm) | ATP [cytosol] + H2O [cytosol] + Sn-Glycero-3-phosphocholine [periplasm] → ADP [cytosol] + Sn-Glycero-3-phosphocholine [cytosol] + H+ [cytosol] + Phosphate [cytosol] | several | - | (bin_10_unicycler__10_22 and bin_10_unicycler__2_170) or (bin_10_unicycler__10_22 and bin_10_unicycler__12_12 and bin_10_unicycler__12_13) or (bin_10_unicycler__10_22 and bin_10_unicycler__12_13 and bin_10_unicycler__2_170) | -
G3PEabcpp: Sn-glycerol-3-phosphoethanolamine transport via ABC system (periplasm) | ATP [cytosol] + H2O [cytosol] + Sn-Glycero-3-phosphoethanolamine [periplasm] → ADP [cytosol] + Sn-Glycero-3-phosphoethanolamine [cytosol] + H+ [cytosol] + Phosphate [cytosol] | several | - | (bin_10_unicycler__10_22 and bin_10_unicycler__2_170) or (bin_10_unicycler__10_22 and bin_10_unicycler__12_12 and bin_10_unicycler__12_13) or (bin_10_unicycler__10_22 and bin_10_unicycler__12_13 and bin_10_unicycler__2_170) | -
G3PGabcpp: Sn-glycerol-3-phosphoglycerol transport via ABC system (periplasm) | ATP [cytosol] + H2O [cytosol] + Glycerophosphoglycerol [periplasm] → ADP [cytosol] + Glycerophosphoglycerol [cytosol] + H+ [cytosol] + Phosphate [cytosol] | several | - | (bin_10_unicycler__10_22 and bin_10_unicycler__2_170) or (bin_10_unicycler__10_22 and bin_10_unicycler__12_12 and bin_10_unicycler__12_13) or (bin_10_unicycler__10_22 and bin_10_unicycler__12_13 and bin_10_unicycler__2_170) | -
G3PIabcpp: Sn-glycerol-3-phosphoethanolamine transport via ABC system (periplasm) | ATP [cytosol] + H2O [cytosol] + Sn-Glycero-3-phospho-1-inositol [periplasm] → ADP [cytosol] + Sn-Glycero-3-phospho-1-inositol [cytosol] + H+ [cytosol] + Phosphate [cytosol] | several | - | (bin_10_unicycler__10_22 and bin_10_unicycler__2_170) or (bin_10_unicycler__10_22 and bin_10_unicycler__12_12 and bin_10_unicycler__12_13) or (bin_10_unicycler__10_22 and bin_10_unicycler__12_13 and bin_10_unicycler__2_170) | -
G3PSabcpp: Sn-glycerol-3-phosphoserine transport via ABC system (periplasm) | ATP [cytosol] + H2O [cytosol] + Glycerophosphoserine [periplasm] → ADP [cytosol] + Glycerophosphoserine [cytosol] + H+ [cytosol] + Phosphate [cytosol] | several | - | (bin_10_unicycler__10_22 and bin_10_unicycler__2_170) or (bin_10_unicycler__10_22 and bin_10_unicycler__12_12 and bin_10_unicycler__12_13) or (bin_10_unicycler__10_22 and bin_10_unicycler__12_13 and bin_10_unicycler__2_170) | -
GALabcpp: D-galactose transport via ABC system (periplasm) | ATP [cytosol] + H2O [cytosol] + D-Galactose [periplasm] → ADP [cytosol] + D-Galactose [cytosol] + H+ [cytosol] + Phosphate [cytosol] | several | 3.6.3.17 | bin_10_unicycler__4_68 or bin_10_unicycler__9_98 or (bin_10_unicycler__4_68 and bin_10_unicycler__5_123) or (bin_10_unicycler__4_68 and bin_10_unicycler__9_97) | -
GALCTNLt2pp: L-galactonate transport via proton symport (periplasm) | L-Galactonate [periplasm] + H+ [periplasm] → L-Galactonate [cytosol] + H+ [cytosol] | several | - | - | -
GALURt2rpp: D-galacturonate transport via proton symport, reversible (periplasm) | D-Galacturonate [periplasm] + H+ [periplasm] ⇌ D-Galacturonate [cytosol] + H+ [cytosol] | several | - | - | -
GLCabcpp: D-glucose transport via ABC system (periplasm) | ATP [cytosol] + H2O [cytosol] + D-Glucose [periplasm] → ADP [cytosol] + D-Glucose [cytosol] + H+ [cytosol] + Phosphate [cytosol] | several | 3.6.3.17 | bin_10_unicycler__4_68 or (bin_10_unicycler__4_68 and bin_10_unicycler__5_123) or (bin_10_unicycler__4_68 and bin_10_unicycler__9_97) or (bin_10_unicycler__10_67 and bin_10_unicycler__12_17 and bin_10_unicycler__12_18 and bin_10_unicycler__12_19) | -
GLCNt2rpp: D-gluconate transport via proton symport, reversible (periplasm) | D-Gluconate [periplasm] + H+ [periplasm] ⇌ D-Gluconate [cytosol] + H+ [cytosol] | several | - | bin_10_unicycler__3_42 | -
GLCURt2rpp: D-glucuronate transport via proton symport, reversible (periplasm) | D-Glucuronate [periplasm] + H+ [periplasm] ⇌ D-Glucuronate [cytosol] + H+ [cytosol] | several | - | - | -
GLUabcpp: L-glutamate transport via ABC system (periplasm) | ATP [cytosol] + H2O [cytosol] + L-Glutamate [periplasm] → ADP [cytosol] + L-Glutamate [cytosol] + H+ [cytosol] + Phosphate [cytosol] | several | 3.6.3.21 | bin_10_unicycler__1_115 or bin_10_unicycler__9_8 | -
GLYC3Pabcpp: Sn-Glycerol 3-phosphate transport via ABC system (periplasm) | ATP [cytosol] + H2O [cytosol] + Glycerol 3-phosphate [periplasm] → ADP [cytosol] + Glycerol 3-phosphate [cytosol] + H+ [cytosol] + Phosphate [cytosol] | several | 3.6.3.20 | (bin_10_unicycler__10_22 and bin_10_unicycler__2_170) or (bin_10_unicycler__10_22 and bin_10_unicycler__12_12 and bin_10_unicycler__12_13) or (bin_10_unicycler__10_22 and bin_10_unicycler__12_13 and bin_10_unicycler__2_170) | -
GLYCtpp: Glycerol transport via channel (periplasm) | Glycerol [cytosol] ⇌ Glycerol [periplasm] | several | - | none (spontaneous) | -
GTHRDabcpp: Reduced glutathione via ABC system (periplasm) | ATP [cytosol] + H2O [cytosol] + Reduced glutathione [periplasm] → ADP [cytosol] + Reduced glutathione [cytosol] + H+ [cytosol] + Phosphate [cytosol] | several | - | (bin_10_unicycler__3_198 and bin_10_unicycler__3_199) or (bin_10_unicycler__3_199 and bin_10_unicycler__6_93) or (bin_10_unicycler__3_198 and bin_10_unicycler__3_199 and bin_10_unicycler__6_93) | -
H2Otpp: H2O transport via diffusion (periplasm) | H2O [periplasm] ⇌ H2O [cytosol] | several | - | none (spontaneous) | -
H2St1pp: H2s transport (periplasm) | Hydrogen sulfide [cytosol] → Hydrogen sulfide [periplasm] | several | - | none (spontaneous) | -
ILEabcpp: L-isoleucine transport via ABC system (periplasm) | ATP [cytosol] + H2O [cytosol] + L-Isoleucine [periplasm] → ADP [cytosol] + H+ [cytosol] + L-Isoleucine [cytosol] + Phosphate [cytosol] | several | - | bin_10_unicycler__1_115 or (bin_10_unicycler__11_66 and bin_10_unicycler__2_259 and bin_10_unicycler__8_31) or (bin_10_unicycler__11_66 and bin_10_unicycler__11_68 and bin_10_unicycler__2_259 and bin_10_unicycler__8_31) or (bin_10_unicycler__11_66 and bin_10_unicycler__2_259 and bin_10_unicycler__8_30 and bin_10_unicycler__8_31) or (bin_10_unicycler__2_259 and bin_10_unicycler__2_262 and bin_10_unicycler__8_29 and bin_10_unicycler__8_31) or (bin_10_unicycler__2_259 and bin_10_unicycler__7_58 and bin_10_unicycler__8_30 and bin_10_unicycler__8_31) or (bin_10_unicycler__2_158 and bin_10_unicycler__2_263 and bin_10_unicycler__7_58 and bin_10_unicycler__7_59 and bin_10_unicycler__7_60) or (bin_10_unicycler__2_159 and bin_10_unicycler__2_259 and bin_10_unicycler__8_29 and bin_10_unicycler__8_30 and bin_10_unicycler__8_31) or (bin_10_unicycler__2_259 and bin_10_unicycler__7_58 and bin_10_unicycler__8_29 and bin_10_unicycler__8_30 and bin_10_unicycler__8_31) | -
LCTSt3ipp: Lactose transport via proton aniport (periplasm) | Lactose [cytosol] + H+ [periplasm] → H+ [cytosol] + Lactose [periplasm] | several | - | bin_10_unicycler__3_160 | -
LEUabcpp: L-leucine transport via ABC system (periplasm) | ATP [cytosol] + H2O [cytosol] + L-Leucine [periplasm] → ADP [cytosol] + H+ [cytosol] + L-Leucine [cytosol] + Phosphate [cytosol] | several | - | bin_10_unicycler__1_115 or bin_10_unicycler__9_8 or (bin_10_unicycler__11_66 and bin_10_unicycler__2_259 and bin_10_unicycler__8_31) or (bin_10_unicycler__11_66 and bin_10_unicycler__11_68 and bin_10_unicycler__2_259 and bin_10_unicycler__8_31) or (bin_10_unicycler__11_66 and bin_10_unicycler__2_259 and bin_10_unicycler__8_29 and bin_10_unicycler__8_31) or (bin_10_unicycler__11_66 and bin_10_unicycler__2_259 and bin_10_unicycler__8_30 and bin_10_unicycler__8_31) or (bin_10_unicycler__2_259 and bin_10_unicycler__2_262 and bin_10_unicycler__8_29 and bin_10_unicycler__8_31) or (bin_10_unicycler__2_259 and bin_10_unicycler__7_58 and bin_10_unicycler__8_30 and bin_10_unicycler__8_31) or (bin_10_unicycler__11_66 and bin_10_unicycler__11_68 and bin_10_unicycler__2_259 and bin_10_unicycler__8_29 and bin_10_unicycler__8_31) or (bin_10_unicycler__11_66 and bin_10_unicycler__2_259 and bin_10_unicycler__8_29 and bin_10_unicycler__8_30 and bin_10_unicycler__8_31) or (bin_10_unicycler__2_158 and bin_10_unicycler__2_263 and bin_10_unicycler__7_58 and bin_10_unicycler__7_59 and bin_10_unicycler__7_60) or (bin_10_unicycler__2_159 and bin_10_unicycler__2_259 and bin_10_unicycler__8_29 and bin_10_unicycler__8_30 and bin_10_unicycler__8_31) or (bin_10_unicycler__2_259 and bin_10_unicycler__7_58 and bin_10_unicycler__8_29 and bin_10_unicycler__8_30 and bin_10_unicycler__8_31) | -
LIPOt2pp: Lipoate transport via proton symport (periplasm) | H+ [periplasm] + Lipoate [periplasm] → H+ [cytosol] + Lipoate [cytosol] | several | - | - | -
MALTHXabcpp: Maltohexaose transport via ABC system (periplasm) | ATP [cytosol] + H2O [cytosol] + Maltohexaose [periplasm] → ADP [cytosol] + H+ [cytosol] + Maltohexaose [cytosol] + Phosphate [cytosol] | several | - | bin_10_unicycler__10_22 | -
MELIBt3ipp: Melibiose transport in via antiport (periplasm) | Melibiose [cytosol] + H+ [periplasm] → H+ [cytosol] + Melibiose [periplasm] | several | - | - | -
NI2t4pp: Nickel transport out via antiport (periplasm) | Nickel [cytosol] + H+ [periplasm] + Potassium [periplasm] → H+ [cytosol] + Potassium [cytosol] + Nickel [periplasm] | several | - | bin_10_unicycler__1_57 and bin_10_unicycler__7_72 | -
ORNabcpp: Ornithine transport via ABC system (periplasm) | ATP [cytosol] + H2O [cytosol] + Ornithine [periplasm] → ADP [cytosol] + H+ [cytosol] + Ornithine [cytosol] + Phosphate [cytosol] | several | 3.6.3.21 | bin_10_unicycler__1_115 | -
PA120abcpp: Phosphatidate transport via ABC system (n-C12:0, periplasm) | ATP [cytosol] + H2O [cytosol] + 1,2-didodecanoyl-sn-glycerol 3-phosphate [cytosol] → ADP [cytosol] + H+ [cytosol] + Phosphate [cytosol] + 1,2-didodecanoyl-sn-glycerol 3-phosphate [periplasm] | several | - | bin_10_unicycler__10_24 or bin_10_unicycler__1_225 or bin_10_unicycler__2_73 or bin_10_unicycler__2_74 | -
PA140abcpp: Phosphatidate transport via ABC system (n-C14:0, periplasm) | ATP [cytosol] + H2O [cytosol] + 1,2-ditetradecanoyl-sn-glycerol 3-phosphate [cytosol] → ADP [cytosol] + H+ [cytosol] + Phosphate [cytosol] + 1,2-ditetradecanoyl-sn-glycerol 3-phosphate [periplasm] | several | - | bin_10_unicycler__10_24 or bin_10_unicycler__1_225 or bin_10_unicycler__2_73 or bin_10_unicycler__2_74 | -
PA141abcpp: Phosphatidate transport via ABC system (n-C14:1, periplasm) | ATP [cytosol] + H2O [cytosol] + 1,2-ditetradec-7-enoyl-sn-glycerol 3-phosphate [cytosol] → ADP [cytosol] + H+ [cytosol] + Phosphate [cytosol] + 1,2-ditetradec-7-enoyl-sn-glycerol 3-phosphate [periplasm] | several | - | bin_10_unicycler__10_24 or bin_10_unicycler__1_225 or bin_10_unicycler__2_73 or bin_10_unicycler__2_74 | -
PA160abcpp: Phosphatidate transport via ABC system (n-C16:0, periplasm) | ATP [cytosol] + H2O [cytosol] + 1,2-dihexadecanoyl-sn-glycerol 3-phosphate [cytosol] → ADP [cytosol] + H+ [cytosol] + Phosphate [cytosol] + 1,2-dihexadecanoyl-sn-glycerol 3-phosphate [periplasm] | several | - | bin_10_unicycler__10_24 or bin_10_unicycler__1_225 or bin_10_unicycler__2_73 or bin_10_unicycler__2_74 | -
PA161abcpp: Phosphatidate transport via ABC system (n-C16:1, periplasm) | ATP [cytosol] + H2O [cytosol] + 1,2-dihexadec-9-enoyl-sn-glycerol 3-phosphate [cytosol] → ADP [cytosol] + H+ [cytosol] + Phosphate [cytosol] + 1,2-dihexadec-9-enoyl-sn-glycerol 3-phosphate [periplasm] | several | - | bin_10_unicycler__10_24 or bin_10_unicycler__1_225 or bin_10_unicycler__2_73 or bin_10_unicycler__2_74 | -
PA180abcpp: Phosphatidate transport via ABC system (n-C18:0, periplasm) | ATP [cytosol] + H2O [cytosol] + 1,2-dioctadecanoyl-sn-glycerol 3-phosphate [cytosol] → ADP [cytosol] + H+ [cytosol] + Phosphate [cytosol] + 1,2-dioctadecanoyl-sn-glycerol 3-phosphate [periplasm] | several | - | bin_10_unicycler__10_24 or bin_10_unicycler__1_225 or bin_10_unicycler__2_73 or bin_10_unicycler__2_74 | -
PA181abcpp: Phosphatidate transport via ABC system (n-C18:1, periplasm) | ATP [cytosol] + H2O [cytosol] + 1,2-dioctadec-11-enoyl-sn-glycerol 3-phosphate [cytosol] → ADP [cytosol] + H+ [cytosol] + Phosphate [cytosol] + 1,2-dioctadec-11-enoyl-sn-glycerol 3-phosphate [periplasm] | several | - | bin_10_unicycler__10_24 or bin_10_unicycler__1_225 or bin_10_unicycler__2_73 or bin_10_unicycler__2_74 | -
PE120abcpp: Phosphatidylethanolamine transport via ABC system (n-C12:0, periplasm) | ATP [cytosol] + H2O [cytosol] + Phosphatidylethanolamine (didodecanoyl, n-C12:0) [cytosol] → ADP [cytosol] + H+ [cytosol] + Phosphate [cytosol] + Phosphatidylethanolamine (didodecanoyl, n-C12:0) [periplasm] | several | - | bin_10_unicycler__10_24 or bin_10_unicycler__1_225 or bin_10_unicycler__2_73 or bin_10_unicycler__2_74 | -
PE141abcpp: Phosphatidylethanolamine transport via ABC system (n-C14:1, periplasm) | ATP [cytosol] + H2O [cytosol] + Phosphatidylethanolamine (ditetradec-7-enoyl, n-C14:1) [cytosol] → ADP [cytosol] + H+ [cytosol] + Phosphate [cytosol] + Phosphatidylethanolamine (ditetradec-7-enoyl, n-C14:1) [periplasm] | several | - | bin_10_unicycler__10_24 or bin_10_unicycler__1_225 or bin_10_unicycler__2_73 or bin_10_unicycler__2_74 | -
PE160abcpp: Phosphatidylethanolamine transport via ABC system (n-C16:0, periplasm) | ATP [cytosol] + H2O [cytosol] + Phosphatidylethanolamine (dihexadecanoyl, n-C16:0) [cytosol] → ADP [cytosol] + H+ [cytosol] + Phosphate [cytosol] + Phosphatidylethanolamine (dihexadecanoyl, n-C16:0) [periplasm] | several | - | bin_10_unicycler__10_24 or bin_10_unicycler__1_225 or bin_10_unicycler__2_73 or bin_10_unicycler__2_74 | -
PE180abcpp: Phosphatidylethanolamine transport via ABC system (n-C18:0, periplasm) | ATP [cytosol] + H2O [cytosol] + Phosphatidylethanolamine (dioctadecanoyl, n-C18:0) [cytosol] → ADP [cytosol] + H+ [cytosol] + Phosphate [cytosol] + Phosphatidylethanolamine (dioctadecanoyl, n-C18:0) [periplasm] | several | - | bin_10_unicycler__10_24 or bin_10_unicycler__1_225 or bin_10_unicycler__2_73 or bin_10_unicycler__2_74 | -
PE181abcpp: Phosphatidylethanolamine transport via ABC system (n-C18:1, periplasm) | ATP [cytosol] + H2O [cytosol] + Phosphatidylethanolamine (dioctadec-11-enoyl, n-C18:1) [cytosol] → ADP [cytosol] + H+ [cytosol] + Phosphate [cytosol] + Phosphatidylethanolamine (dioctadec-11-enoyl, n-C18:1) [periplasm] | several | - | bin_10_unicycler__10_24 or bin_10_unicycler__1_225 or bin_10_unicycler__2_73 or bin_10_unicycler__2_74 | -
PG140abcpp: Phosphatidylglycerol transport via ABC system (n-C14:0, periplasm) | ATP [cytosol] + H2O [cytosol] + Phosphatidylglycerol (ditetradecanoyl, n-C14:0) [cytosol] → ADP [cytosol] + H+ [cytosol] + Phosphate [cytosol] + Phosphatidylglycerol (ditetradecanoyl, n-C14:0) [periplasm] | several | - | bin_10_unicycler__10_24 or bin_10_unicycler__1_225 or bin_10_unicycler__2_73 or bin_10_unicycler__2_74 | -
PG160abcpp: Phosphatidylglycerol transport via ABC system (n-C16:0, periplasm) | ATP [cytosol] + H2O [cytosol] + Phosphatidylglycerol (dihexadecanoyl, n-C16:0) [cytosol] → ADP [cytosol] + H+ [cytosol] + Phosphate [cytosol] + Phosphatidylglycerol (dihexadecanoyl, n-C16:0) [periplasm] | several | - | bin_10_unicycler__10_24 or bin_10_unicycler__1_225 or bin_10_unicycler__2_73 or bin_10_unicycler__2_74 | -
PG161abcpp: Phosphatidylglycerol transport via ABC system (n-C16:1, periplasm) | ATP [cytosol] + H2O [cytosol] + Phosphatidylglycerol (dihexadec-9-enoyl, n-C16:1) [cytosol] → ADP [cytosol] + H+ [cytosol] + Phosphate [cytosol] + Phosphatidylglycerol (dihexadec-9-enoyl, n-C16:1) [periplasm] | several | - | bin_10_unicycler__10_24 or bin_10_unicycler__1_225 or bin_10_unicycler__2_73 or bin_10_unicycler__2_74 | -
PG180abcpp: Phosphatidylglycerol transport via ABC system (n-C18:0, periplasm) | ATP [cytosol] + H2O [cytosol] + Phosphatidylglycerol (dioctadecanoyl, n-C18:0) [cytosol] → ADP [cytosol] + H+ [cytosol] + Phosphate [cytosol] + Phosphatidylglycerol (dioctadecanoyl, n-C18:0) [periplasm] | several | - | bin_10_unicycler__10_24 or bin_10_unicycler__1_225 or bin_10_unicycler__2_73 or bin_10_unicycler__2_74 | -
PGP180abcpp: Phosphatidylglycerophosphate transport via ABC system (n-C18:0, periplasm) | ATP [cytosol] + H2O [cytosol] + Phosphatidylglycerophosphate (dioctadecanoyl, n-C18:0) [cytosol] → ADP [cytosol] + H+ [cytosol] + Phosphate [cytosol] + Phosphatidylglycerophosphate (dioctadecanoyl, n-C18:0) [periplasm] | several | - | bin_10_unicycler__10_24 or bin_10_unicycler__1_225 or bin_10_unicycler__2_73 or bin_10_unicycler__2_74 | -
PNTOt4pp: Pantothenate sodium symporter (periplasm) | Sodium [periplasm] + (R)-Pantothenate [periplasm] → Sodium [cytosol] + (R)-Pantothenate [cytosol] | several | - | bin_10_unicycler__11_48 | -
PPA_1pp: Inorganic diphosphatase (one proton translocation) (periplasm) | H2O [cytosol] + Diphosphate [cytosol] → 2 Phosphate [cytosol] + H+ [periplasm] | several | 3.6.1.1 | bin_10_unicycler__2_352 | -
PROabcpp: L-proline transport via ABC system (periplasm) | ATP [cytosol] + H2O [cytosol] + L-Proline [periplasm] → ADP [cytosol] + H+ [cytosol] + Phosphate [cytosol] + L-Proline [cytosol] | several | - | bin_10_unicycler__11_12 or bin_10_unicycler__1_115 or bin_10_unicycler__9_8 | -
PROt2rpp: L-proline reversible transport via proton symport (periplasm) | H+ [periplasm] + L-Proline [periplasm] ⇌ H+ [cytosol] + L-Proline [cytosol] | several | - | - | -
PROt4pp: Na+/Proline-L symporter (periplasm) | Sodium [periplasm] + L-Proline [periplasm] → Sodium [cytosol] + L-Proline [cytosol] | several | - | bin_10_unicycler__5_53 | -
PTRCabcpp: Putrescine transport via ABC system (periplasm) | ATP [cytosol] + H2O [cytosol] + Putrescine [periplasm] → ADP [cytosol] + H+ [cytosol] + Phosphate [cytosol] + Putrescine [cytosol] | several | 3.6.3.31 | bin_10_unicycler__10_22 or bin_10_unicycler__2_224 or bin_10_unicycler__9_8 | -
RIBabcpp: D-ribose transport via ABC system (periplasm) | ATP [cytosol] + H2O [cytosol] + D-Ribose [periplasm] → ADP [cytosol] + H+ [cytosol] + Phosphate [cytosol] + D-Ribose [cytosol] | several | 3.6.3.17 | bin_10_unicycler__11_19 or bin_10_unicycler__11_56 or bin_10_unicycler__4_68 or bin_10_unicycler__9_98 or (bin_10_unicycler__11_55 and bin_10_unicycler__11_56) | -
SALCHS4abcpp: Salmochelin S4 transport via ABC system periplasm | ATP [cytosol] + H2O [cytosol] + Salmochelin-S4 [cytosol] → ADP [cytosol] + H+ [cytosol] + Phosphate [cytosol] + Salmochelin-S4 [periplasm] | several | - | - | -
SO3abcpp: Sulfite transport via ABC system (periplasm) | ATP [cytosol] + H2O [cytosol] + Sulfite [periplasm] → ADP [cytosol] + H+ [cytosol] + Phosphate [cytosol] + Sulfite [cytosol] | several | - | bin_10_unicycler__2_29 | -
TARTRt7pp: Tartrate/succinate antiporter (periplasm) | Succinate [cytosol] + L-tartrate [periplasm] ⇌ L-tartrate [cytosol] + Succinate [periplasm] | several | - | - | -
THRabcpp: L-threonine transport via ABC system (periplasm) | ATP [cytosol] + H2O [cytosol] + L-Threonine [periplasm] → ADP [cytosol] + H+ [cytosol] + Phosphate [cytosol] + L-Threonine [cytosol] | several | - | (bin_10_unicycler__11_66 and bin_10_unicycler__2_259 and bin_10_unicycler__8_31) or (bin_10_unicycler__11_66 and bin_10_unicycler__11_68 and bin_10_unicycler__2_259 and bin_10_unicycler__8_31) or (bin_10_unicycler__11_66 and bin_10_unicycler__2_259 and bin_10_unicycler__8_30 and bin_10_unicycler__8_31) or (bin_10_unicycler__2_259 and bin_10_unicycler__7_58 and bin_10_unicycler__8_30 and bin_10_unicycler__8_31) or (bin_10_unicycler__2_159 and bin_10_unicycler__2_259 and bin_10_unicycler__8_29 and bin_10_unicycler__8_30 and bin_10_unicycler__8_31) or (bin_10_unicycler__2_259 and bin_10_unicycler__7_58 and bin_10_unicycler__8_29 and bin_10_unicycler__8_30 and bin_10_unicycler__8_31) | -
TYRt2rpp: L-tyrosine reversible transport via proton symport (periplasm) | H+ [periplasm] + L-Tyrosine [periplasm] ⇌ H+ [cytosol] + L-Tyrosine [cytosol] | several | - | bin_10_unicycler__8_97 | -
UHBZ1t_pp: UHBZ1t LPAREN pp RPAREN | H+ [periplasm] + 4-Hydroxybenzoate [periplasm] ⇌ 4-Hydroxybenzoate [cytosol] + H+ [cytosol] | several | - | - | -
URAt2pp: Uracil transport in via proton symport (periplasm) | H+ [periplasm] + Uracil [periplasm] → H+ [cytosol] + Uracil [cytosol] | several | - | bin_10_unicycler__1_365 | -
VALabcpp: L-valine transport via ABC system (periplasm) | ATP [cytosol] + H2O [cytosol] + L-Valine [periplasm] → ADP [cytosol] + H+ [cytosol] + Phosphate [cytosol] + L-Valine [cytosol] | several | - | bin_10_unicycler__1_115 or (bin_10_unicycler__11_66 and bin_10_unicycler__2_259 and bin_10_unicycler__8_31) or (bin_10_unicycler__11_66 and bin_10_unicycler__11_68 and bin_10_unicycler__2_259 and bin_10_unicycler__8_31) or (bin_10_unicycler__11_66 and bin_10_unicycler__2_259 and bin_10_unicycler__8_30 and bin_10_unicycler__8_31) or (bin_10_unicycler__2_259 and bin_10_unicycler__2_262 and bin_10_unicycler__8_29 and bin_10_unicycler__8_31) or (bin_10_unicycler__2_259 and bin_10_unicycler__7_58 and bin_10_unicycler__8_30 and bin_10_unicycler__8_31) or (bin_10_unicycler__2_158 and bin_10_unicycler__2_263 and bin_10_unicycler__7_58 and bin_10_unicycler__7_59 and bin_10_unicycler__7_60) or (bin_10_unicycler__2_159 and bin_10_unicycler__2_259 and bin_10_unicycler__8_29 and bin_10_unicycler__8_30 and bin_10_unicycler__8_31) or (bin_10_unicycler__2_259 and bin_10_unicycler__7_58 and bin_10_unicycler__8_29 and bin_10_unicycler__8_30 and bin_10_unicycler__8_31) | -
ZN2t4pp: Zinc transport out via antiport (periplasm) | Zinc [cytosol] + H+ [periplasm] + Potassium [periplasm] → H+ [cytosol] + Potassium [cytosol] + Zinc [periplasm] | several | - | bin_10_unicycler__1_57 and bin_10_unicycler__7_72 | -
CRO4abcpp: Chromate transport via ABC system (periplasm) | ATP [cytosol] + H2O [cytosol] + Chromate [periplasm] → ADP [cytosol] + H+ [cytosol] + Phosphate [cytosol] + Chromate [cytosol] | several | - | bin_10_unicycler__2_29 | -
CRO4t3pp: Chromate transport out via proton antiport (cytoplasm to periplasm) | H+ [periplasm] + Chromate [cytosol] → H+ [cytosol] + Chromate [periplasm] | several | - | bin_10_unicycler__2_391 | -
CYSabcpp: L-cysteine uptake via ABC system (periplasm) | ATP [cytosol] + H2O [cytosol] + L-Cysteine [periplasm] → ADP [cytosol] + L-Cysteine [cytosol] + H+ [cytosol] + Phosphate [cytosol] | several | 3.6.3.21 | bin_10_unicycler__2_316 | -
CYStpp: L-cysteine export via facilitated transport | L-Cysteine [cytosol] → L-Cysteine [periplasm] | several | - | bin_10_unicycler__1_207 or bin_10_unicycler__2_75 | -
DARBabcpp: D-arabinose transport via ABC system (periplasm) | ATP [cytosol] + H2O [cytosol] + D Arabinose [periplasm] → ADP [cytosol] + H+ [cytosol] + Phosphate [cytosol] + D Arabinose [cytosol] | several | - | bin_10_unicycler__11_56 | -
DARBt3ipp: D-arabinose transport via proton antiport (periplasm) | H+ [periplasm] + D Arabinose [cytosol] → H+ [cytosol] + D Arabinose [periplasm] | several | - | bin_10_unicycler__2_213 | -
FE2Gabcpp: Iron (II) transport via ABC system (GTP) (periplasm) | GTP [cytosol] + H2O [cytosol] + Fe2+ [periplasm] → Fe2+ [cytosol] + GDP [cytosol] + H+ [cytosol] + Phosphate [cytosol] | several | - | bin_10_unicycler__2_396 | -
FE2t4pp: Iron(II) transport out via antiport (periplasm) | Fe2+ [cytosol] + H+ [periplasm] + Potassium [periplasm] → H+ [cytosol] + Potassium [cytosol] + Fe2+ [periplasm] | several | - | bin_10_unicycler__1_57 and bin_10_unicycler__7_72 | -
LYSabcpp: L-lysine transport via ABC system (periplasm) | ATP [cytosol] + H2O [cytosol] + L-Lysine [periplasm] → ADP [cytosol] + H+ [cytosol] + L-Lysine [cytosol] + Phosphate [cytosol] | several | 3.6.3.21 | bin_10_unicycler__1_115 or (bin_10_unicycler__1_115 and bin_10_unicycler__2_317) | -
LYSt3pp: L-lysine transport out via proton antiport (cytoplasm to periplasm) | L-Lysine [cytosol] + H+ [periplasm] → H+ [cytosol] + L-Lysine [periplasm] | several | - | - | -
SPMDabcpp: Spermidine transport via ABC system (periplasm) | ATP [cytosol] + H2O [cytosol] + Spermidine [periplasm] → ADP [cytosol] + H+ [cytosol] + Phosphate [cytosol] + Spermidine [cytosol] | several | 3.6.3.31 | bin_10_unicycler__2_224 or bin_10_unicycler__9_8 | -
SPMDt3pp: Spermidine transport out via proton antiport (periplasm) | Spermidine [cytosol] + H+ [periplasm] → H+ [cytosol] + Spermidine [periplasm] | several | - | - | -